Reactions with no subsystem in [Eubacterium] sp. CAG:603 & sp.  2789STDY5608818 (metagenomic species pangenome msp_0493) (part 3 of 3)
Subsystem of Gut microbiome atlas model msp_0493, a genome-scale metabolic model of [Eubacterium] sp. CAG:603 & sp.  2789STDY5608818 (metagenomic species pangenome msp_0493). It holds 580 reactions.

- H2O + NAD + 2-Propyn-1-al -> NADH + 2 H+ + Propynoate in the cytosol. 2-Propyn-1-al:NAD+ oxidoreductase (EC 1.2.1.3), no gene assigned.
- dTDPglucose <-> dTDP-galactose in the cytosol. dTDPglucose 4-epimerase (EC 5.1.3.2), no gene assigned.
- 2-Oxo-3-hydroxyisovalerate -> ALCTT in the cytosol. 2-Acetolactate methylmutase (EC 5.4.99.3, 1.1.1.86), no gene assigned.
- H2O + 3'-Ribonucleotide -> Phosphate + H+ + Ribonucleoside in the cytosol. 3'-Ribonucleotide phosphohydrolase (EC 3.1.3.6), no gene assigned.
- (2R,3S)-2,3-Dimethylmalate <-> H2O + Dimethylmaleic acid in the cytosol. (2R,3S)-2,3-dimethylmalate hydro-lyase (dimethylmaleate-forming) (EC 4.2.1.85), no gene assigned.
- H2O + 3',5'-Cyclic nucleotide -> Nucleoside 5'-phosphate in the cytosol. 3',5'-Cyclic-nucleotide 5'-nucleotidohydrolase (EC 3.1.4.17), no gene assigned.
- H2O + 2',3'-Cyclic nucleotide -> Nucleoside 3'-phosphate in the cytosol. Nucleoside-2',3'-cyclic-phosphate 3'-nucleotidohydrolase (EC 3.1.4.16), no gene assigned.
- H2O + Galactosylglycerol -> Glycerol + Galactose in the cytosol. Galactosylglycerol galactohydrolase (EC 3.2.1.23), no gene assigned.
- H+ + L-Glutaminyl-peptide -> NH3 + 5-Oxoprolyl-peptide in the cytosol. L-Glutaminyl-peptide gamma-gluramyltransferase (cyclizing) (EC 2.3.2.5), no gene assigned.
- H2O + N-Acetylmuramoyl-Ala <-> L-Alanine + N-Acetyl-D-muramoate in the cytosol. N-Acetylmuramoyl-Ala amidohydrolase (EC 3.5.1.28), no gene assigned.
- H2O + N-Acetylmuramoyl-Ala <-> L-Alanine + N-Acetylmuramate in the cytosol. N-Acetylmuramoyl-Ala amidohydrolase (EC 3.5.1.28), no gene assigned.
- Succinylbenzoyl-CoA -> CoA + 1-4-Dihydroxy-2-naphthoate in the cytosol. O-Succinylbenzoyl-CoA 1,4-dihydroxy-2-naphthoate-lyase (EC 4.1.3.36), no gene assigned.
- H2O + Globoside -> N-Acetyl-D-chondrosamine + Trihexosylceramide in the cytosol. Trihexosylceramide N-acetylhexosaminohydrolase (EC 3.2.1.52), no gene assigned.
- 3-Phospho-D-erythronate <-> H2O + Phosphoenol-4-deoxy-3-tetrulosonate in the cytosol. 3-Phospho-D-erythronate hydro-lyase (EC 4.2.1.11), no gene assigned.
- NADP + Phosphate + L-Glutamate1-semialdehyde <-> NADPH + L-Glutamyl 1-phosphate in the cytosol. (S)-4-Amino-5-oxopentanoate:NADP+ 5-oxidoreductase (EC 1.2.1.41), no gene assigned.
- H2O + Glycodeoxycholate <-> Glycine + Deoxycholate in the cytosol. Glycodeoxycholate amidohydrolase (EC 3.5.1.24), no gene assigned.
- Glycine + Chenodeoxyglycocholoyl-CoA -> CoA + H+ + Chenodeoxyglycocholate in the cytosol. Chenodeoxyglycocholoyl-CoA:glycine N-choloyltransferase (EC 2.3.1.65), no gene assigned.
- H2O + Taurodeoxycholate <-> Taurine + Deoxycholate in the cytosol. Taurodeoxycholate amidohydrolase (EC 3.5.1.24), no gene assigned.
- H2O + ATP + Selenomethionine <-> Phosphate + PPi + Se-Adenosylselenomethionine in the cytosol. ATP:L-methione S-adenosyltransferase (EC 2.5.1.6), no gene assigned.
- NADPH + H+ + GDP-4-oxo-L-rhamnose -> NADP + GDP-L-rhamnose in the cytosol. dTDP-6-deoxy-L-mannose:NADP+ 4-oxidoreductase (EC 1.1.1.133), no gene assigned.
- NAD + 5beta-Cholestane-3alpha,7alpha,26-triol <-> NADH + H+ + 3alpha,7alpha-Dihydroxy-5beta-cholestan-26-al in the cytosol. rxn03282 (EC 1.1.1.1), no gene assigned.
- H2O + NAD + 3alpha,7alpha-Dihydroxy-5beta-cholestan-26-al -> NADH + 2 H+ + 3alpha,7alpha-Dihydroxy-5beta-cholestanate in the cytosol. 3alpha,7alpha-Dihydroxy-5beta-cholestan-26-al:NAD+ oxidoreductase (EC 1.2.1.3), no gene assigned.
- 2 H2O + 4 H+ + Bilirubin-bisglucuronoside -> 2 Glucuronate + D-Urobilinogen in the cytosol. Bilirubin beta-diglucuronide glucuronosohydrolase (EC 3.2.1.31), no gene assigned.
- 2 H2O + 6 H+ + Bilirubin-bisglucuronoside + Donor <-> 2 Glucuronate + D-Urobilinogen + Oxidized donor in the cytosol. Bilirubin beta-diglucuronide glucuronosohydrolase (EC 1.-.-.-, 3.2.1.31), no gene assigned.
- ATP + NH3 + Undecaprenyl-diphospho-N-acetylmuramoyl--N-acetylglucosamine-L-ala-D-glu-meso-2-6-diaminopimeloyl-D-ala-D-ala -> ADP + Phosphate + H+ + Undecaprenyl-diphospho-N-acetylmuramoyl-(N-acetylglucosamine)-L-alanyl-D-glutaminyl-meso-2,6-diaminopimeloyl-D-alanyl-D-alanine in the cytosol. Undecaprenyl-diphospho-N-acetylmuramoyl-(N-acetylglucosamine)- (EC 6.3.1.2), no gene assigned.
- H2O + GA1 -> Galactose + GA2 in the cytosol. Gal-beta1->3GalNAc-beta1->4Gal-beta1->4Glc-beta1->1'Cer (EC 3.2.1.23), no gene assigned.
- H2O + GA2 -> N-Acetyl-D-chondrosamine + LacCer in the cytosol. beta-D-Galactosyl-1,4-beta-D-glucosylceramide (EC 3.2.1.52), no gene assigned.
- trans-3-Chloro-2-propene-1-ol -> 2 H+ + 3-Chloroallyl aldehyde in the cytosol. rxn03548 (EC 1.1.1.1), no gene assigned.
- H2O + 3-Chloroallyl aldehyde -> 3 H+ + cis-3-Chloroacrylic acid in the cytosol. ADPglucose:sn-glycerol-3-phosphate 2-beta-D-glucosyltransferase (EC 1.2.1.3), no gene assigned.
- cis-3-Chloro-2-propene-1-ol -> 2 H+ + 3-Chloroallyl aldehyde in the cytosol. rxn03549 (EC 1.1.1.1), no gene assigned.
- Isopentenyldiphosphate + all-trans-Hexaprenyl diphosphate -> PPi + all-trans-Heptaprenyl diphosphate in the cytosol. trans-hexaprenyltranstransferase (EC 2.5.1.30), no gene assigned.
- Isopentenyldiphosphate + all-trans-Heptaprenyl diphosphate -> PPi + Farnesylfarnesylgeraniol in the cytosol. rxn12008 (EC 2.5.1.-), no gene assigned.
- Isopentenyldiphosphate + Farnesylfarnesylgeraniol -> PPi + Solanesyl diphosphate in the cytosol. (E)-octaprenyl-diphosphate:isopentenyl-diphosphate (EC 2.5.1.11), no gene assigned.
- Isopentenyldiphosphate + Solanesyl diphosphate -> PPi + all trans Decaprenyl diphosphate in the cytosol. (E)-nonaprenyl-diphosphate:isopentenyl-diphosphatenonaprenyltranstransferase (EC 2.5.1.-), no gene assigned.
- Isopentenyldiphosphate + all trans Decaprenyl diphosphate -> PPi + Bactoprenyl diphosphate in the cytosol. di-trans,poly-cis-decaprenyl-diphosphate:isopentenyl-diphosphate (EC 2.5.1.31), no gene assigned.
- Undecaprenyl-diphospho-N-acetylmuramoyl--N-acetylglucosamine-L-ala-D-glu-meso-2-6-diaminopimeloyl-D-ala-D-ala + two linked disacharide pentapeptide murein units (uncrosslinked, middle of chain) <-> Bactoprenyl diphosphate + three linked disacharide pentapeptide murein units (uncrosslinked, middle of chain) in the cytosol. murein polymerizing transglycosylase 2 (three linked units), no gene assigned.
- three linked disacharide pentapeptide murein units (uncrosslinked, middle of chain) <-> 2 D-Alanine + three disacharide linked murein units (pentapeptide crosslinked tetrapeptide (A2pm->D-ala) tetrapeptide corsslinked tetrapeptide (A2pm->D-ala)) (middle of chain) in the cytosol. murein crosslinking transpeptidase 1A:(A2pm->D-ala) (periplasm), no gene assigned.
- H2O + two disacharide linked murein units, pentapeptide crosslinked tetrapeptide (A2pm->D-ala) (middle of chain) <-> D-Alanine + two disacharide linked murein units, tetrapeptide corsslinked tetrapeptide (A2pm->D-ala) (middle of chain) in the cytosol. murein D,D-carboxypeptidase (murein5px4p) (periplasm) (EC 3.4.16.4), no gene assigned.
- H2O + three disacharide linked murein units (pentapeptide crosslinked tetrapeptide (A2pm->D-ala) tetrapeptide corsslinked tetrapeptide (A2pm->D-ala)) (middle of chain) <-> D-Alanine + three disacharide linked murein units (tetrapeptide crosslinked tetrapeptide (A2pm->D-ala) & tetrapeptide corsslinked tetrapeptide (A2pm->D-ala)) (middle of chain) in the cytosol. murein D,D-carboxypeptidase (murein5px4px4p) (periplasm) (EC 3.4.16.4), no gene assigned.
- H2O + two linked disacharide pentapeptide murein units (uncrosslinked, middle of chain) <-> D-Alanine + two linked disacharide pentapeptide and tetrapeptide murein units (uncrosslinked, middle of chain) in the cytosol. murein D,D-carboxypeptidase (murein5p5p) (periplasm) (EC 3.4.16.4), no gene assigned.
- H2O + two linked disacharide pentapeptide and tetrapeptide murein units (uncrosslinked, middle of chain) <-> D-Alanine + two linked disacharide tetrapeptide murein units (uncrosslinked, middle of chain) in the cytosol. murein D,D-carboxypeptidase (murein5p4p) (periplasm) (EC 3.4.16.4), no gene assigned.
- H2O + two linked disacharide pentapeptide and tripeptide murein units (uncrosslinked, middle of chain) <-> D-Alanine + two linked disacharide tetrapeptide and tripeptide murein units (uncrosslinked, middle of chain) in the cytosol. murein D,D-carboxypeptidase (murein5p3p) (periplasm) (EC 3.4.16.4), no gene assigned.
- H2O + two linked disacharide tetrapeptide murein units (uncrosslinked, middle of chain) <-> D-Alanine + two linked disacharide tetrapeptide and tripeptide murein units (uncrosslinked, middle of chain) in the cytosol. murein L,D-carboxypeptidase (murein4p4p) (periplasm) (EC 3.4.17.13), no gene assigned.
- H2O + two linked disacharide tetrapeptide and tripeptide murein units (uncrosslinked, middle of chain) <-> D-Alanine + two linked disacharide tripeptide murein units (uncrosslinked, middle of chain) in the cytosol. murein L,D-carboxypeptidase (murein4p3p) (periplasm) (EC 3.4.17.13), no gene assigned.
- 45 ATP + 45 D-Alanine + Prenol-45n teichoic acid -> 45 PPi + 45 AMP + Prenol-45n teichoic acid-alanine substituted in the cytosol. D-alanine-poly(phosphoribitol) ligase (EC 6.1.1.13), no gene assigned.
- Prenol-45n teichoic acid-alanine substituted + Peptidoglycan polymer (n-1 subunits) -> Undecaprenylphosphate + glycerol teichoic acid (n=45), linked, D-ala substituted in the cytosol. Teichoic acid (D-alanine substituted) export (EC 3.6.3.40), no gene assigned.
- H2O + two disacharide linked murein units, pentapeptide crosslinked tetrapeptide (A2pm->D-ala) (middle of chain) <-> two linked disacharide pentapeptide and tetrapeptide murein units (uncrosslinked, middle of chain) in the cytosol. murein D,D-endopeptidase (murein5px4p) (periplasm), no gene assigned.
- NADP + (S)-3-Sulfolactate <-> NADPH + H+ + 3-Sulfopyruvate in the cytosol. (R)-2-Hydroxyacid:NADP+ oxidoreductase (EC 1.1.1.272), no gene assigned.
- dTDP-4-oxo-6-deoxy-D-glucose <-> dTDP-3-oxo-6-deoxy-D-glucose in the cytosol. rxn04286, no gene assigned.
- NADPH + H+ + Dehydroferreirin <-> NADP + Ferreirin in the cytosol. ferreirin:NADP+ oxidoreductase (EC 1.3.1.45), no gene assigned.
- NADPH + H+ + GDP-4-keto-6-L-deoxygalactose -> NADP + GDP-L-fucose in the cytosol. rxn04866 (EC 1.1.1.271), no gene assigned.
- NADH + H+ + L-Sorbose -> NAD + L-Iditol in the cytosol. L-iditol:NAD+ 2-oxidoreductase (EC 1.1.1.14), no gene assigned.
- NADPH + H+ + CoA-disulfide -> NADP + 2 CoA in the cytosol. CoA:NADP+ oxidoreductase (EC 1.8.1.14), no gene assigned.
- H2O + 5'-Ribonucleotide -> Phosphate + H+ + Ribonucleoside in the cytosol. 5'-ribonucleotide phosphohydrolase (EC 3.1.3.5), no gene assigned.
- NADH + NH3 + 2-Oxo acid -> H2O + NAD + alpha-Amino acid in the cytosol. rxn05778 (EC 1.4.1.1, 1.4.1.2, 1.4.1.3, 1.4.1.4, 1.4.1.5, 1.4.1.7, 1.4.1.8, 1.4.1.9, 1.4.1.10, 1.4.1.12, 1.4.1.15, 1.4.1.19, 1.4.1.20), no gene assigned.
- NADPH + NH3 + 2-Oxo acid -> H2O + NADP + alpha-Amino acid in the cytosol. rxn05779 (EC 1.4.1.1, 1.4.1.2, 1.4.1.3, 1.4.1.4, 1.4.1.5, 1.4.1.7, 1.4.1.8, 1.4.1.9, 1.4.1.10, 1.4.1.12, 1.4.1.15, 1.4.1.19, 1.4.1.20), no gene assigned.
- H2O + Acyl-CoA -> CoA + Carboxylic acid + H+ in the cytosol. Acyl-CoA hydrolase (EC 3.1.2.18, 3.1.2.19, 3.1.2.20), no gene assigned.
- H2O + NAD + RCHO -> NADH + Carboxylic acid + 2 H+ in the cytosol. Aldehyde:NAD+ oxidoreductase (EC 1.2.1.3), no gene assigned.
- H2O + Acyl phosphate -> Phosphate + Carboxylic acid + 2 H+ in the cytosol. Acyl phosphate phosphohydrolase (EC 3.6.1.7), no gene assigned.
- NADH + H+ + Ketone -> NAD + Secondary alcohol in the cytosol. Secondary_alcohol:NAD+ oxidoreductase (EC 1.1.1.1), no gene assigned.
- 2 S-Adenosyl-L-methionine + S + Dethiobiotin -> 2 L-Methionine + BIOT + 2 5'-Deoxyadenosine in the cytosol. Dethiobiotin:sulfur sulfurtransferase (EC 2.8.1.6), no gene assigned.
- S-Adenosyl-L-methionine + Dihydroflavodoxin + [Formate C-acetyltransferase]-glycine <-> L-Methionine + 5'-Deoxyadenosine + Flavodoxin semiquinone + [Formate C-acetyltransferase]-glycin-2-yl radical in the cytosol. Formate acetyltransferase-glycine (EC 1.97.1.4), no gene assigned.
- H2O + L-Methionine + trdox <-> trdrd + L-Methionine (S)-S-oxide in the cytosol. L-methionine:thioredoxin-disulfide S-oxidoreductase (EC 1.8.4.11, 1.8.4.13), no gene assigned.
- APS + trdrd -> AMP + Sulfite + trdox in the cytosol. APSPTi (EC 1.8.4.10), no gene assigned.
- H2O + trdox + Peptide-L-methionine <-> trdrd + Peptide-L-methionine (S)-S-oxide in the cytosol. peptide-L-methionine:thioredoxin-disulfide S-oxidoreductase (EC 1.8.4.11), no gene assigned.
- H2S2O3 + O-Acetyl-L-serine + trdrd -> Acetate + Sulfite + L-Cysteine + trdox in the cytosol. cysteine synthase (Thiosulfate) (EC 4.2.99.8, 2.5.1.47, 2.5.1.49), no gene assigned.
- trdrd + Ribonucleoside diphosphate -> H2O + 2'-Deoxyribonucleoside diphosphate + trdox in the cytosol. 2'-Deoxyribonucleoside diphosphate:oxidized-thioredoxin (EC 1.17.4.1), no gene assigned.
- Ribonucleoside triphosphate + trdrd -> H2O + 2'-Deoxyribonucleoside triphosphate + trdox in the cytosol. 2'-Deoxyribonucleoside triphosphate:oxydized-thioredoxin (EC 1.17.4.2), no gene assigned.
- 2 NADH + H+ + L-Histidine -> H2O + 2 NAD + L-Histidinal in the cytosol. L-Histidinal:NAD+ oxidoreductase (EC 1.1.1.23), no gene assigned.
- 2 H2O + Lecithin -> 2 Carboxylic acid + 2 H+ + Glycerophosphocholine in the cytosol. 2-Lysophosphatidylcholine acylhydrolase (EC 3.1.1.5), no gene assigned.
- H2O + Lecithin -> Carboxylic acid + H+ + 2-Lysolecithin in the cytosol. Phosphatidylcholine 2-acylhydrolase (EC 3.1.1.4), no gene assigned.
- H2O + Lecithin -> Carboxylic acid + H+ + 3-Lysolecithin in the cytosol. Phosphatidylcholine 1-acylhydrolase (EC 3.1.1.32), no gene assigned.
- H2O + 3-Lysolecithin -> Carboxylic acid + H+ + Glycerophosphocholine in the cytosol. 2-Acyl-sn-glycero-3-phosphocholine acylhydrolase (EC 3.1.1.5), no gene assigned.
- H2O + Triglyceride -> Carboxylic acid + H+ + 1,2-Diacyl-sn-glycerol in the cytosol. triacylglycerol acylhydrolase (EC 3.1.1.3, 3.1.1.34, 3.1.1.79), no gene assigned.
- H2O + 1,2-Diacyl-sn-glycerol -> Carboxylic acid + H+ + 2-Glyceride in the cytosol. 1,2-Diacyl-sn-glycerol acylhydrolase (EC 3.1.1.3), no gene assigned.
- NADH + H+ + trans-2,3-Dehydroacyl-[acyl-carrier protein] -> NAD + Acyl-[acyl-carrier protein] in the cytosol. acyl-[acyl-carrier-protein]:NAD+ oxidoreductase (EC 1.3.1.9), no gene assigned.
- NADPH + H+ + trans-2,3-Dehydroacyl-[acyl-carrier protein] -> NADP + Acyl-[acyl-carrier protein] in the cytosol. Acyl-[acyl-carrier protein]:NADP+ oxidoreductase (A-specific) (EC 1.3.1.10, 1.3.1.39), no gene assigned.
- NADH + H+ + Q -> NAD + QH2 in the cytosol. NADH:ubiquinone oxidoreductase (EC 1.6.5.3), no gene assigned.
- H2O + Protein glutamine -> NH3 + Protein glutamate in the cytosol. Protein glutamine amidohydrolase (EC 3.5.1.44), no gene assigned.
- S-Adenosyl-L-methionine + DNA adenine -> S-Adenosyl-homocysteine + H+ + DNA 6-methylaminopurine in the cytosol. rxn06285 (EC 2.1.1.72), no gene assigned.
- tRNA uridine -> tRNA pseudouridine in the cytosol. tRNA-uridine uracilmutase (EC 5.4.99.12), no gene assigned.
- H2O + Plasmenylcholine -> H+ + 1-Alkenylglycerophosphocholine + Alkanate in the cytosol. Plasmenylcholine 2-acylhydrolase (EC 3.1.1.4), no gene assigned.
- H2O + 1-Alkenylglycerophosphocholine -> H+ + Glycerophosphocholine + Alkenate in the cytosol. 1-(1-Alkenyl)-sn-glycero-3-phosphocholine acylhydrolase (EC 3.1.1.5), no gene assigned.
- H2O + alpha-L-Fucoside -> Alcohol + L-Fucose in the cytosol. alpha-L-fucoside fucohydrolase (EC 3.2.1.51), no gene assigned.
- (R)-3-Hydroxyacyl-CoA <-> H2O + cis-2,3-Dehydroacyl-CoA in the cytosol. (3R)-3-Hydroxyacyl-CoA hydro-lyase (EC 4.2.1.17), no gene assigned.
- H2O + ADP-D-ribosyl-[dinitrogen reductase] <-> ADP-D-ribose + [Dinitrogen reductase] in the cytosol. ADP-D-ribosyl-[dinitrogen reductase] ADPribosylhydrolase (EC 3.2.2.24), no gene assigned.
- Base Q + tRNA guanine -> H+ + Guanine + tRNA queuine in the cytosol. tRNA-guanine:queuine tRNA-ribosyltransferase (EC 2.4.2.29), no gene assigned.
- H2O + S-(2-Hydroxyacyl)glutathione -> GSH + 2-Hydroxy carboxylate in the cytosol. S-(2-Hydroxyacyl)glutathione hydrolase (EC 3.1.2.6), no gene assigned.
- H2O + N-Substituted aminoacyl-tRNA -> H+ + tRNA + N-Substituted amino acid in the cytosol. Aminoacyl-tRNA aminoacylhydrolase (EC 3.1.1.29), no gene assigned.
- H2O + GM1 -> Galactose + GM2 in the cytosol. D-Galactosyl-N-acetyl-D-galactosaminyl-(N-acetylneuraminyl)-D- (EC 3.2.1.23), no gene assigned.
- H2O + Cyanoglycoside -> D-Glucose + Cyanohydrin in the cytosol. Cyanoglycoside glucohydrolase (EC 3.2.1.21), no gene assigned.
- cis-3-Chloro-2-propene-1-ol -> 2 H+ + cis-3-Chloroallyl aldehyde in the cytosol. rxn06889 (EC 1.1.1.1), no gene assigned.
- H2O + Formyl-L-methionyl peptide <-> Formate + H+ + Methionyl peptide in the cytosol. Formyl-L-methionyl peptide amidohydrolase (EC 3.5.1.88), no gene assigned.
- 2 H+ + O2- + Reduced rubredoxin <-> H2O2 + Oxidized rubredoxin in the cytosol. rubredoxin:superoxide oxidoreductase (EC 1.15.1.2), no gene assigned.
- H2O + Amide -> NH3 + Carboxylic acid in the cytosol. rxn07056 (EC 3.5.1.1, 3.5.1.2, 3.5.1.3, 3.5.1.4, 3.5.1.5, 3.5.1.6, 3.5.1.12, 3.5.1.19, 3.5.1.20, 3.5.1.29, 3.5.1.30, 3.5.1.35, 3.5.1.38, 3.5.1.42, 3.5.1.43, 3.5.1.44), no gene assigned.
- NH3 + Amide -> H2O + H+ + Amidines in the cytosol. rxn07059 (EC 3.5.3.5, 3.5.3.6, 3.5.3.9, 3.5.3.12, 3.5.3.13), no gene assigned.
- NADH + H+ + Chinone -> NAD + Quinol in the cytosol. NADH:quinone oxidoreductase (EC 1.6.5.2), no gene assigned.
- 2 GTP <-> 2 PPi + cdiGMP in the cytosol. rxn07846 (EC 4.6.1.-), no gene assigned.
- NADPH + H+ + Acetoacetyl-ACP -> NADP + (R)-3-Hydroxyacyl-[acyl-carrier protein] in the cytosol. 3-oxoacyl-[acyl-carrier-protein] reductase (n-C4:0) (EC 1.1.1.100), no gene assigned.
- H+ + Malonyl-acyl-carrierprotein- + cis-dec-3-enoyl-[acyl-carrier protein] -> CO2 + ACP + 3-oxo-cis-dodec-5-enoyl-[acyl-carrier protein] in the cytosol. 3-oxoacyl-[acyl-carrier-protein] synthase (n-C12:1) (EC 2.3.1.41), no gene assigned.
- NADPH + H+ + 3-oxo-cis-dodec-5-enoyl-[acyl-carrier protein] -> NADP + (R)-3-hydroxy-cis-dodec-5-enoyl-[acyl-carrier protein] in the cytosol. 3-oxoacyl-[acyl-carrier-protein] reductase (n-C12:1) (EC 1.1.1.100), no gene assigned.
- H2O + Arbutin-6P -> D-glucose-6-phosphate + Quinol in the cytosol. Arbutin 6-phosphate glucohydrolase (EC 3.2.1.86), no gene assigned.
- S-Adenosyl-L-methionine + S + Dethiobiotin -> L-Methionine + H+ + BIOT + 5'-Deoxyadenosine in the cytosol. Biotin synthase (EC 2.8.1.6), no gene assigned.
- NADH + H+ + trans-3-cis-5-dodecenoyl-[acyl-carrier protein] -> NAD + cis-dodec-5-enoyl-[acyl-carrier protein] in the cytosol. enoyl-[acyl-carrier-protein] reductase (NADH) (n-C12:1) (EC 1.3.1.9), no gene assigned.
- H+ + Malonyl-acyl-carrierprotein- + cis-dodec-5-enoyl-[acyl-carrier protein] -> CO2 + ACP + 3-oxo-cis-myristol-7-eoyl-[acyl-carrier protein] in the cytosol. 3-oxoacyl-[acyl-carrier-protein] synthase (n-C14:1) (EC 2.3.1.41), no gene assigned.
- NADPH + H+ + 3-oxo-cis-myristol-7-eoyl-[acyl-carrier protein] -> NADP + (R)-3-hydroxy-cis-myristol-7-eoyl-[acyl-carrier protein] in the cytosol. 3-oxoacyl-[acyl-carrier-protein] reductase (n-C14:1) (EC 1.1.1.100), no gene assigned.
- NADPH + H+ + trans-3-cis-5-dodecenoyl-[acyl-carrier protein] -> NADP + cis-dodec-5-enoyl-[acyl-carrier protein] in the cytosol. enoyl-[acyl-carrier-protein] reductase (NADPH) (n-C12:1) (EC 1.3.1.10), no gene assigned.
- NADH + H+ + trans-3-cis-7-myristoleoyl-[acyl-carrier protein] -> NAD + Tetradecenoyl-ACP in the cytosol. enoyl-[acyl-carrier-protein] reductase (NADH) (n-C14:1) (EC 1.3.1.9), no gene assigned.
- NADPH + H+ + trans-3-cis-7-myristoleoyl-[acyl-carrier protein] -> NADP + Tetradecenoyl-ACP in the cytosol. enoyl-[acyl-carrier-protein] reductase (NADPH) (n-C14:1) (EC 1.3.1.10), no gene assigned.
- NADH + H+ + trans-3-cis-9-palmitoleoyl-[acyl-carrier protein] -> NAD + Hexadecenoyl-ACP in the cytosol. enoyl-[acyl-carrier-protein] reductase (NADH) (n-C16:1) (EC 1.3.1.9), no gene assigned.
- NADPH + H+ + trans-3-cis-9-palmitoleoyl-[acyl-carrier protein] -> NADP + Hexadecenoyl-ACP in the cytosol. enoyl-[acyl-carrier-protein] reductase (NADPH) (n-C16:1) (EC 1.3.1.10), no gene assigned.
- NADH + H+ + trans-octadec-2-enoyl-[acyl-carrier protein] -> NAD + Octadecanoyl-ACP in the cytosol. enoyl-[acyl-carrier-protein] reductase (NADH) (n-C18:0) (EC 1.3.1.9), no gene assigned.
- NADPH + H+ + trans-octadec-2-enoyl-[acyl-carrier protein] -> NADP + Octadecanoyl-ACP in the cytosol. enoyl-[acyl-carrier-protein] reductase (NADPH) (n-C18:0) (EC 1.3.1.10), no gene assigned.
- NADH + H+ + trans-3-cis-11-vacceoyl-[acyl-carrier protein] -> NAD + Octadecenoyl-ACP in the cytosol. enoyl-[acyl-carrier-protein] reductase (NADH) (n-C18:1) (EC 1.3.1.9), no gene assigned.
- NADPH + H+ + trans-3-cis-11-vacceoyl-[acyl-carrier protein] -> NADP + Octadecenoyl-ACP in the cytosol. enoyl-[acyl-carrier-protein] reductase (NADPH) (n-C18:1) (EC 1.3.1.10), no gene assigned.
- H2O + (2E)-Octadecenoyl-CoA -> (S)-3-Hydroxyoctadecanoyl-CoA in the cytosol. 3-hydroxyacyl-CoA dehydratase (3-hydroxyoctadecanoyl-CoA) (EC 4.2.1.17), no gene assigned.
- ATP + CoA + H+ + Decanoate -> PPi + AMP + Decanoyl-CoA in the cytosol. fatty-acid-CoA ligase (decanoate transport via vectoral Co-A coupling) (EC 6.2.1.3), no gene assigned.
- ATP + CoA + H+ + Hexanoate -> PPi + AMP + Hexanoyl-CoA in the cytosol. fatty-acid-CoA ligase (hexanoate transport via vectoral Co-A coupling) (EC 6.2.1.3), no gene assigned.
- ATP + CoA + H+ + octanoate -> PPi + AMP + Octanoyl-CoA in the cytosol. fatty-acid-CoA ligase (octanoate transport via vectoral Co-A coupling) (EC 6.2.1.3), no gene assigned.
- H2O + Glycerophosphoserine -> L-Serine + Glycerol-3-phosphate in the cytosol. Glycerophosphodiester phosphodiesterase (Glycerophosphoserine) (EC 3.1.4.46), no gene assigned.
- ATP + L-Lysine + H+ + tRNA(Lys) -> PPi + AMP + L-Lysine-tRNA (Lys) in the cytosol. Lysyl-tRNA synthetase (EC 6.1.1.6), no gene assigned.
- H2O + two disacharide linked murein units, pentapeptide crosslinked tetrapeptide (A2pm->D-ala) (middle of chain) <-> Ala-Ala + two disacharide linked murein units, tripeptide crosslinked tetrapeptide (A2pm->D-ala) (middle of chain) in the cytosol. murein L,D-carboxypeptidase (murein5px4p) (periplasm) (EC 3.4.17.13), no gene assigned.
- H2O + two linked disacharide pentapeptide murein units (uncrosslinked, middle of chain) <-> Ala-Ala + two linked disacharide pentapeptide and tripeptide murein units (uncrosslinked, middle of chain) in the cytosol. murein L,D-carboxypeptidase (murein5p5p) (periplasm) (EC 3.4.17.13), no gene assigned.
- H2O + two disacharide linked murein units, pentapeptide corsslinked tripeptide (A2pm->A2pm) (middle of chain) <-> Ala-Ala + two disacharide linked murein units, tripeptide crosslinked tripeptide (A2pm->A2pm) (middle of chain) in the cytosol. murein L,D-carboxypeptidase (murein5px3p) (periplasm) (EC 3.4.17.13), no gene assigned.
- H2O + dIMP -> Phosphate + H+ + Deoxyinosine in the cytosol. 5'-nucleotidase (dIMP) (EC 3.1.3.5), no gene assigned.
- H2O + GTP -> H+ + Guanosine + Triphosphate in the cytosol. Nucleoside triphosphate tripolyhydrolase (EC 3.1.5.1), no gene assigned.
- 3-phosphoadenylylsulfate + glutaredoxin (reduced) -> Adenosine 3-5-bisphosphate + Sulfite + glutaredoxin (oxidized) in the cytosol. phosphoadenylyl-sulfate reductase (glutaredoxin) (EC 1.8.4.8), no gene assigned.
- H2O + Adenosine 3-5-bisphosphate -> Phosphate + AMP + H+ in the cytosol. Adenosine 3',5'-bisphosphate 3'(2')-phosphohydrolase (EC 3.1.3.7), no gene assigned.
- ATP + Phosphate + H+ <-> ADP + PPi in the cytosol. polyphosphate kinase (EC 2.7.4.1), no gene assigned.
- H2O + UDP-N-acetylglucosamine -> UMP + N-Acetyl-D-glucosamine1-phosphate in the cytosol. UDP-N-acetyl-D-glucosamine pyrophosphohydrolase (periplasm) (EC 3.6.1.45), no gene assigned.
- H2O + N-Acetyl-D-glucosamine1-phosphate -> Phosphate + H+ + N-Acetyl-D-glucosamine in the cytosol. N-acetyl-D-glucosamine 1-phosphatase (periplasm) (EC 3.1.3.10), no gene assigned.
- H2O + UDP-galactose -> UMP + D-Galactose 1-phosphate in the cytosol. UDPgalactose pyrophosphohydrolase (EC 3.6.1.45), no gene assigned.
- H2O + D-Galactose 1-phosphate -> Phosphate + H+ + Galactose in the cytosol. D-galactose 1-phosphatase (EC 3.1.3.10), no gene assigned.
- H2O + UDPglucuronate -> UMP + D-Glucuronate 1-phosphate in the cytosol. UDP-D-glucuronate pyrophosphohydrolase (periplasm) (EC 3.6.1.45), no gene assigned.
- NADH + H+ + L-Sorbose -> NAD + D-Gulitol in the cytosol. L-sorbitol dehydrogenase (L-sorbose-producing) (EC 1.1.1.14), no gene assigned.
- Amylose <-> Glycogen in the cytosol. 1,4-alpha-glucan branching enzyme (EC 2.4.1.18), no gene assigned.
- Phosphate + H+ + Glycogen <-> Glucose-1-phosphate + glycogen(n-1) in the cytosol. cpd00155 phosphorylase (EC 2.4.1.1), no gene assigned.
- Phosphate + H+ + branching glycogen <-> Glucose-1-phosphate + glycogen(n-1)branch in the cytosol. glycogen phosphorylase (EC 2.4.1.1), no gene assigned.
- ADPglucose + glycogen(n-1) <-> ADP + Glycogen in the cytosol. glycogen synthase (ADPGlc) (EC 2.4.1.21), no gene assigned.
- Glycogen <-> branching glycogen in the cytosol. 1,4-alpha-glucan branching enzyme (glycogen -> bglycogen) (EC 2.4.1.18), no gene assigned.
- NADH + L-Glutamyl 5-phosphate <-> NAD + Phosphate + L-Glutamate5-semialdehyde in the cytosol. glutamate-5-semialdehyde dehydrogenase (EC 1.2.1.41), no gene assigned.
- ATP + CoA + H+ + hexacosanoate -> PPi + AMP + Hexacosanoyl-CoA in the cytosol. fatty-acid--CoA ligase (n-C26:0), peroxisomal (EC 6.2.1.3), no gene assigned.
- ATP + CoA + H+ + tetracosanoate -> PPi + AMP + Lignoceroyl-CoA in the cytosol. fatty-acid--CoA ligase (n-C24:0), peroxisomal (EC 6.2.1.3), no gene assigned.
- H2O + Octadecynoyl-ACP -> H+ + ACP + octadecynoate in the cytosol. fatty-acyl-ACP hydrolase (EC 3.1.2.14), no gene assigned.
- ATP + CoA + H+ + octadecynoate -> PPi + AMP + Octadecynoyl-CoA in the cytosol. fatty-acid--CoA ligase (octadecynoate) (EC 6.2.1.3), no gene assigned.
- H2O + trans-Hexacos-2-enoyl-CoA <-> (S)-3-Hydroxyhexacosyl-CoA in the cytosol. 3-hydroxyacyl-CoA dehydratase (3-hydroxyhexacosyl-CoA), peroxisomal (EC 4.2.1.17), no gene assigned.
- NADH + H+ + Ubiquinone-6 -> NAD + Ubiquinol-6 in the cytosol. NADH dehydrogenase, mitochondrial (EC 1.6.99.3), no gene assigned.
- S + Dethiobiotin -> 2 H+ + BIOT in the cytosol. biotin synthase (EC 2.8.1.6), no gene assigned.
- H2O + 3',5'-Cyclic CMP -> CMP in the cytosol. 3',5'-cyclic-nucleotide phosphodiesterase (EC 3.1.4.17), no gene assigned.
- H2O + 3',5'-Cyclic IMP -> IMP in the cytosol. 3',5'-cyclic-nucleotide phosphodiesterase (EC 3.1.4.17), no gene assigned.
- AIR -> Phosphate + Glycolaldehyde + Toxopyrimidine in the cytosol. 4-amino-5-hydroxymethyl-2-methylpyrimidine synthetase, no gene assigned.
- S-Adenosyl-L-methionine + Cytosine -> S-Adenosyl-homocysteine + H+ + 5-Methylcytosine in the cytosol. cytosine 5-methyltransferase (EC 2.1.1.37), no gene assigned.
- 2,3-Dihydroxy-3-methylvalerate -> H2O + (R)-2-Oxo-3-methylpentanoate in the cytosol. dihydroxy-acid dehydratase (2,3-dihydroxy-3-methylpentanoate) (EC 4.2.1.9), no gene assigned.
- Starch <-> Dextrin in the cytosol. alpha-amylase (EC 3.2.1.1), no gene assigned.
- 2 H2O + Arabinan <-> 3 L-Arabinose in the cytosol. alpha-N-arabinofuranosidase (EC 3.2.1.55), no gene assigned.
- H2O + Salicin-6P -> D-glucose-6-phosphate + Saligenin in the cytosol. Salicin 6-phosphate glucohydrolase (EC 3.2.1.86), no gene assigned.
- H2O + 1,4-beta-D-Xylan <-> Xylose in the cytosol. xylan 1,4-beta-xylosidase (EC 3.2.1.37), no gene assigned.
- H2O + CMP + H+ -> NH3 + UMP in the cytosol. dCMP deaminase (CMP) (EC 3.5.4.12), no gene assigned.
- NAD + GTP -> NADP + GDP in the cytosol. NAD kinase (GTP) (EC 2.7.1.23), no gene assigned.
- NAD + dGTP -> NADP + dGDP in the cytosol. NAD kinase (dGTP) (EC 2.7.1.23), no gene assigned.
- NAD + TTP -> NADP + dTDP in the cytosol. NAD kinase (dTTP) (EC 2.7.1.23), no gene assigned.
- H2O + ATP + Cbl <-> Phosphate + PPi + Calomide in the cytosol. cob(I)alamin adenosyltransferase (EC 2.5.1.17), no gene assigned.
- H2O + Phosphatidylglycerophosphate -> Phosphate + H+ + Phospatidylglycerol (Ecoli) in the cytosol. Phosphatidylglycerol phosphate phosphatase (Ecoli) (EC 3.1.3.27), no gene assigned.
- H+ + phosphatidylserine (Ecoli) -> CO2 + Phosphatidylethanolamine (Ecoli) in the cytosol. Phosphatidylserine decarboxylase (Ecoli) (EC 4.1.1.65), no gene assigned.
- 45 CDPglycerol + N-Acetyl-beta-D-mannosaminyl-1,4-N-acetyl-D- glucosaminyldiphosphoundecaprenol -> 45 CMP + Prenol-45n teichoic acid in the cytosol. CDP-glycerol:poly(glycerophosphate) glycerophosphotransferase (EC 2.7.8.12), no gene assigned.
- Prenol-45n teichoic acid + Peptidoglycan polymer (n-1 subunits) -> Undecaprenylphosphate + glycerol teichoic acid (n=45), linked, unsubstituted in the cytosol. Teichoic acid (unsubstituted) export (EC 3.6.3.40), no gene assigned.
- CO2 + Diisoheptadecanoylphosphatidylethanolamine -> 2 H+ + Diisoheptadecanoylphosphatidylserine in the cytosol. isoheptadecanoyl-phosphatidylserine decarboxylase (EC 4.1.1.65), no gene assigned.
- CO2 + Dianteisoheptadecanoylphosphatidylethanolamine -> 2 H+ + Dianteisoheptadecanoylphosphatidylserine in the cytosol. anteisoheptadecanoyl-phosphatidylserine decarboxylase (EC 4.1.1.65), no gene assigned.
- CO2 + Diisotetradecanoylphosphatidylethanolamine -> 2 H+ + Diisotetradecanoylphosphatidylserine in the cytosol. isotetradecanoyl-phosphatidylserine decarboxylase (EC 4.1.1.65), no gene assigned.
- CO2 + Diisopentadecanoylphosphatidylethanolamine -> 2 H+ + Diisopentadecanoylphosphatidylserine in the cytosol. isopentadecanoyl-phosphatidylserine decarboxylase (EC 4.1.1.65), no gene assigned.
- CO2 + Dianteisopentadecanoylphosphatidylethanolamine -> 2 H+ + Dianteisopentadecanoylphosphatidylserine in the cytosol. anteisopentadecanoyl-phosphatidylserine decarboxylase (EC 4.1.1.65), no gene assigned.
- CO2 + Diisohexadecanoylphosphatidylethanolamine -> 2 H+ + Diisohexadecanoylphosphatidylserine in the cytosol. isohexadecanoyl-phosphatidylserine decarboxylase (EC 4.1.1.65), no gene assigned.
- 24 CDPglycerol + Diglucosyl-1,2 dipalmitoylglycerol -> 24 CMP + Palmitoyllipoteichoic acid (n=24), linked, unsubstituted in the cytosol. palmitoyl-lipoteichoic acid synthesis (n=24), linked, unsubstituted (EC 2.7.8.12), no gene assigned.
- 24 CDPglycerol + Diglucosyl-1,2 dimyristoylglycerol -> 24 CMP + Myristoyllipoteichoic acid (n=24), linked, unsubstituted in the cytosol. myristoyl-lipoteichoic acid synthesis (n=24), linked, unsubstituted (EC 2.7.8.12), no gene assigned.
- 24 CDPglycerol + Diglucosyl-1,2 distearoylglycerol -> 24 CMP + Stearoyllipoteichoic acid (n=24), linked, unsubstituted in the cytosol. stearoyl-lipoteichoic acid synthesis (n=24), linked, unsubstituted (EC 2.7.8.12), no gene assigned.
- 24 CDPglycerol + Diglucosyl-1,2 diisoheptadecanoylglycerol -> 24 CMP + Isoheptadecanoyllipoteichoic acid (n=24), linked, unsubstituted in the cytosol. isoheptadecanoyl-lipoteichoic acid synthesis (n=24), linked, unsubstituted (EC 2.7.8.12), no gene assigned.
- 24 CDPglycerol + Diglucosyl-1,2 dianteisoheptadecanoylglycerol -> 24 CMP + Anteisoheptadecanoyllipoteichoic acid (n=24), linked, unsubstituted in the cytosol. anteisoheptadecanoyl-lipoteichoic acid synthesis (n=24), linked, unsubstituted (EC 2.7.8.12), no gene assigned.
- 24 CDPglycerol + Diglucosyl-1,2 diisotetradecanoylglycerol -> 24 CMP + Isotetradecanoyllipoteichoic acid (n=24), linked, unsubstituted in the cytosol. isotetradecanoyl-lipoteichoic acid synthesis (n=24), linked, unsubstituted (EC 2.7.8.12), no gene assigned.
- 24 CDPglycerol + Diglucosyl-1,2 diisopentadecanoylglycerol -> 24 CMP + Isopentadecanoyllipoteichoic acid (n=24), linked, unsubstituted in the cytosol. isopentadecanoyl-lipoteichoic acid synthesis (n=24), linked, unsubstituted (EC 2.7.8.12), no gene assigned.
- 24 CDPglycerol + Diglucosyl-1,2 dianteisopentadecanoylglycerol -> 24 CMP + Anteisopentadecanoyllipoteichoic acid (n=24), linked, unsubstituted in the cytosol. anteisopentadecanoyl-lipoteichoic acid synthesis (n=24), linked, unsubstituted (EC 2.7.8.12), no gene assigned.
- 24 CDPglycerol + Diglucosyl-1,2 diisohexadecanoylglycerol -> 24 CMP + Isohexadecanoyllipoteichoic acid (n=24), linked, unsubstituted in the cytosol. isohexadecanoyl-lipoteichoic acid synthesis (n=24), linked, unsubstituted (EC 2.7.8.12), no gene assigned.
- S-Adenosyl-L-methionine + tRNA uridine -> S-Adenosyl-homocysteine + H+ + tRNA containing thymine in the cytosol. S-Adenosyl-L-methionine:tRNA (uracil-5-)-methyltransferase (EC 2.1.1.35), no gene assigned.
- S-Adenosyl-L-methionine + tRNA guanine -> S-Adenosyl-homocysteine + H+ + tRNA containing N1-methylguanine in the cytosol. S-Adenosyl-L-methionine:tRNA (guanine-N1-)-methyltransferase (EC 2.1.1.31), no gene assigned.
- S-Adenosyl-L-methionine + tRNA guanine -> S-Adenosyl-homocysteine + tRNA containing N7-methylguanine in the cytosol. S-Adenosyl-L-methionine:tRNA (guanine-N7-)-methyltransferase (EC 2.1.1.33), no gene assigned.
- H2O + Penicillin G -> H+ + Benzylpenicilloic acid in the cytosol. rxn11599 (EC 3.5.2.6), no gene assigned.
- NAD + 4-(Phosphonooxy)-threonine <-> NADH + CO2 + 3-Amino-2-oxopropyl phosphate in the cytosol. 4-(phosphonooxy)threonine:NAD oxidoreductase (EC 1.1.1.262), no gene assigned.
- S-Adenosyl-L-methionine + tRNA UpsiC -> S-Adenosyl-homocysteine + H+ + tRNA TpsiC in the cytosol. S-Adenosyl-L-methionine:tRNA (uracil-5-)-methyltransferase (EC 2.1.1.35), no gene assigned.
- H2O + Plasmenylcholine -> Carboxylic acid + H+ + 1-Alkenylglycerophosphocholine in the cytosol. Plasmenylcholine 2-acylhydrolase (EC 3.1.1.4), no gene assigned.
- Fe2+ + Protoporphyrin <-> Heme + 2 H+ in the cytosol. ferrochelatase, no gene assigned.
- PPi + AICAR <-> PRPP + C04051 in the cytosol. adenine phosphoribosyltransferase (EC 2.4.2.7), no gene assigned.
- H2O + Crotonyl-CoA <-> 3-Hydroxybutyryl-CoA in the cytosol. 3-Hydroxybutyryl-CoA-hydratase, no gene assigned.
- NAD + 3-Hydroxybutyryl-CoA <-> NADH + H+ + Acetoacetyl-CoA in the cytosol. 3-Hydroxybutyryl-CoA-reductase, no gene assigned.
- NADP + H+ + ferrodoxin (reduced form 4:2) <-> NADPH + ferrodoxin (oxidized form 4:2) in the cytosol. ferredoxin-NADP reductase (EC 1.18.1.2), no gene assigned.
- NADH + H+ + methylmenaquinone 7 -> NAD + methymenaquinol 7 in the cytosol. NADH dehydrogenase (methylmenaquinone7 & no proton) (EC 1.6.99.3), no gene assigned.
- L-Proline + Ubiquinone-8 -> H+ + 1-Pyrroline-5-carboxylate + Ubiquinol-8 in the cytosol. proline oxidase (EC 1.5.1.2), no gene assigned.
- 2 Undecaprenyl-diphospho-N-acetylmuramoyl--N-acetylglucosamine-L-ala-D-glu-meso-2-6-diaminopimeloyl-D-ala-D-ala -> 2 H+ + 2 Bactoprenyl diphosphate + two linked disacharide pentapeptide murein units (uncrosslinked, middle of chain) in the cytosol. Peptidoglycan subunit synthesis, no gene assigned.
- ATP + tRNA uridine + C15812 <-> PPi + AMP + C15811 + tRNA containing s2U in the cytosol. [enzyme]-S-sulfanylcysteine:tRNA-uridine sulfurtransferase(ATP-hydrolysing) (EC 2.8.1.4), no gene assigned.
- AMP + Cytochrome c3+ + Selenite -> 2 H+ + Cytochrome c2+ + Adenylylselenate in the cytosol. AMP,sulfite:(acceptor) oxidoreductase (EC 1.8.99.2), no gene assigned.
- 2 Cytochrome c2+ + Adenylylselenate -> AMP + 2 Cytochrome c3+ + Selenite in the cytosol. AMP,sulfite:(acceptor) oxidoreductase (EC 1.8.99.2), no gene assigned.
- ATP + Adenylylselenate <-> ADP + H+ + 3'-Phosphoadenylylselenate in the cytosol. ATP:adenylylsulfate 3'-phosphotransferase (EC 2.7.1.25), no gene assigned.
- ATP + Protein tyrosine -> ADP + Protein tyrosine phosphate in the cytosol. ATP:[protein]-L-tyrosine O-phosphotransferase (receptor-type) (EC 2.7.10.1, 2.7.10.2, 2.7.12.1, 2.7.12.2), no gene assigned.
- H2O + Protein tyrosine phosphate -> Phosphate + H+ + Protein tyrosine in the cytosol. Protein-tyrosine-phosphate phosphohydrolase (EC 3.1.3.48), no gene assigned.
- Dolichyl phosphate + O-D-Mannosylprotein -> H+ + Protein + Dolichyl phosphate D-mannose in the cytosol. Dolichyl-phosphate-D-mannose:protein O-D-mannosyltransferase (EC 2.4.1.109), no gene assigned.
- Protein serine + Dolichyl phosphate D-mannose <-> Dolichyl phosphate + O-D-Mannosylprotein in the cytosol. Dolichyl-phosphate-D-mannose:protein O-D-mannosyltransferase (EC 2.4.1.109), no gene assigned.